Transport reactions in Homo sapiens (part 12 of 21)
Subsystem of blankName (saracardoso/Metabolic_Models), a genome-scale metabolic model of Homo sapiens. It holds 4034 reactions and 586 genes.

reaction | equation | compartment | EC | gene rule | PMID
MAR00929 | PAPS [cytosol] → PAPS [lysosome] | several | - | - | - Closed in the default model.
MAR02087 | 4-hydroxy-17beta-estradiol [cytosol] ⇌ 4-hydroxy-17beta-estradiol [lysosome] | several | - | - | -
MAR02090 | 17beta-estradiol-3,4-semiquinone [cytosol] ⇌ 17beta-estradiol-3,4-semiquinone [lysosome] | several | - | - | -
MAR02101 | 17beta-estradiol-2,3-semiquinone [cytosol] ⇌ 17beta-estradiol-2,3-semiquinone [lysosome] | several | - | - | -
MAR03987 | chitobiose [extracellular] → chitobiose [lysosome] | several | - | - | 17267599
MAR04887 | H2O [cytosol] → H2O [lysosome] | several | - | - | 3888072, 4684694
MAR04907 | ADP [lysosome] + ATP [cytosol] → ADP [cytosol] + ATP [lysosome] | several | - | NME1-NME2 or NME3 or NME4 or NME5 or NME7 or AK9 or NME6 or NME1 or NME2 | 1459, 18406340, 8132483, 14598172
MAR04962 | N-acetylglucosamine [lysosome] → N-acetylglucosamine [cytosol] | several | - | - | 3988731, 6706970, 7050120
MAR04960 | N-acetylglucosamine [cytosol] → N-acetylglucosamine [endoplasmic reticulum] | several | - | - | 3988731, 6706970, 7050120 Closed in the default model.
MAR05047 | Pi [lysosome] → Pi [cytosol] | several | - | SLC25A19 | 8691743
MAR05048 | arginine [lysosome] → arginine [cytosol] | several | - | SLC36A1 | 17466261, 7718542, 10049700, 10072483, 10391915, 10574970, 11004451, 11311135, 11389679, 11557028, 11564694, 11742812, 11827462, 12117417, 12824232, 14574404, 14770310, 7690540, 9751058, 9759917, 12883891, 16288981, 1904693, 4424190, 6432599, 9868191, 15465786, 16082501
MAR05049 | asparagine [lysosome] → asparagine [cytosol] | several | - | SLC36A1 | 11452978
MAR05050 | aspartate [lysosome] → aspartate [cytosol] | several | - | SLC36A1 | -
MAR05051 | cysteine [lysosome] → cysteine [cytosol] | several | - | SLC36A1 | 911815
MAR05052 | glutamine [lysosome] → glutamine [cytosol] | several | - | SLC36A1 | 11311135, 11742806, 15280038, 16785209, 9829974
MAR05053 | glycine [lysosome] → glycine [cytosol] | several | - | SLC36A1 | 16171773, 911815 Closed in the default model.
MAR05054 | histidine [lysosome] → histidine [cytosol] | several | - | SLC36A1 | 14770310, 11004451, 15465786, 16082501, 17466261, 7718542, 10049700, 10072483, 10391915, 10574970, 11311135, 11389679, 11557028, 11564694, 11742812, 11827462, 12117417, 12824232, 14574404, 7690540, 9751058, 9759917, 12883891, 16288981, 1904693, 4424190, 6432599, 9868191 Closed in the default model.
MAR05055 | leucine [lysosome] → leucine [cytosol] | several | - | SLC36A1 | 911815, 12930836, 16288981
MAR05056 | lysine [lysosome] → lysine [cytosol] | several | - | SLC36A1 | 17466261, 7718542, 10049700, 10072483, 10391915, 10574970, 11004451, 11311135, 11389679, 11557028, 11564694, 11742812, 11827462, 12117417, 12824232, 14574404, 14770310, 7690540, 9751058, 9759917, 12883891, 16288981, 1904693, 4424190, 6432599, 9868191, 15465786, 16082501
MAR05057 | methionine [lysosome] → methionine [cytosol] | several | - | SLC36A1 | 12930836, 16288981, 911815, 10049700, 10574970, 11389679, 11557028, 11564694, 12824232, 14574404
MAR05058 | phenylalanine [lysosome] → phenylalanine [cytosol] | several | - | SLC36A1 | 10049700, 10574970, 11389679, 11557028, 11564694, 12824232, 14574404
MAR05059 | proline [lysosome] → proline [cytosol] | several | - | SLC36A1 | 11004451, 911815 Closed in the default model.
MAR05060 | serine [lysosome] → serine [cytosol] | several | - | SLC36A1 | 11004451, 911815
MAR05061 | tryptophan [lysosome] → tryptophan [cytosol] | several | - | SLC36A1 | -
MAR05062 | tyrosine [lysosome] → tyrosine [cytosol] | several | - | OCA2 or SLC36A1 | 12930836, 16288981, 911815, 10049700, 10574970, 11389679, 11557028, 11564694, 12824232, 14574404
MAR05063 | valine [lysosome] → valine [cytosol] | several | - | SLC36A1 | -
MAR05064 | alanine [lysosome] → alanine [cytosol] | several | - | SLC36A1 | 4684694, 911815 Closed in the default model.
MAR05065 | isoleucine [lysosome] → isoleucine [cytosol] | several | - | SLC36A1 | 11004451, 11078698, 11311135, 11742806, 16785209, 911815
MAR05066 | threonine [lysosome] → threonine [cytosol] | several | - | SLC36A1 | 911815
MAR05067 | glutamate [lysosome] → glutamate [cytosol] | several | - | SLC36A1 | -
MAR05226 | GM2A [cytosol] → GM2A [lysosome] | several | - | - | - Closed in the default model.
MAR05228 | apocytochrome-C [cytosol] → apocytochrome-C [lysosome] | several | - | - | - Closed in the default model.
MAR05230 | LPL [cytosol] → LPL [lysosome] | several | - | - | - Closed in the default model.
MAR07199 | [protein]-L-serine [cytosol] → [protein]-L-serine [lysosome] | several | - | - | - Closed in the default model.
MAR07198 | [protein]-L-serine [lysosome] ⇌ [protein]-L-serine [endoplasmic reticulum] | several | - | - | -
MAR07432 | [protein]-L-serine [Golgi apparatus] ⇌ [protein]-L-serine [lysosome] | several | - | - | -
MAR07252 | D-xylose [lysosome] → D-xylose [cytosol] | several | - | - | -
MAR08867 | D-xylose [cytosol] ⇌ D-xylose [extracellular] | several | - | SLC2A3 | -
MAR07283 | [protein]-L-asparagine [cytosol] ⇌ [protein]-L-asparagine [lysosome] | several | - | - | -
MAR07284 | [protein]-L-asparagine [lysosome] ⇌ [protein]-L-asparagine [endoplasmic reticulum] | several | - | - | -
MAR07430 | mannose [lysosome] → mannose [cytosol] | several | - | - | -
MAR04973 | mannose [cytosol] ⇌ mannose [extracellular] | several | - | SLC2A3 or SLC2A1 or SLC2A2 | 12750891
MAR04975 | mannose [extracellular] + Na+ [extracellular] → mannose [cytosol] + Na+ [cytosol] | several | - | SLC5A9 | - Closed in the default model.
MAR07470 | UDP-N-acetyl-D-galactosamine [cytosol] ⇌ UDP-N-acetyl-D-galactosamine [lysosome] | several | - | - | -
MAR07711 | AMP [cytosol] ⇌ AMP [lysosome] | several | - | - | -
MAR07720 | CMP [cytosol] ⇌ CMP [lysosome] | several | - | - | -
MAR07724 | dTMP [cytosol] ⇌ dTMP [lysosome] | several | - | - | -
MAR07730 | CoA [cytosol] → CoA [lysosome] | several | - | - | - Closed in the default model.
MAR07732 | dephospho-CoA [cytosol] → dephospho-CoA [lysosome] | several | - | - | - Closed in the default model.
MAR07762 | H2O2 [cytosol] → H2O2 [lysosome] | several | - | - | - Closed in the default model.
MAR07799 | ATP [cytosol] + 3 H+ [cytosol] + H2O [cytosol] → ADP [cytosol] + 4 H+ [lysosome] + Pi [cytosol] | several | - | ATP6V0A1 or ATP6V1H or ATP6AP1 or ATP6V0A4 or TCIRG1 or ATP6V0B or ATP6V0D2 or ATP6V0D1 or ATP6V0A2 or ATP6V0C | - Closed in the default model.
MAR07907 | de-Fuc form of PA6 [extracellular] → de-Fuc form of PA6 [lysosome] | several | - | - | - Closed in the default model.
MAR07927 | 10-formyl-THF [cytosol] ⇌ 10-formyl-THF [lysosome] | several | - | - | -
MAR08118 | pentaglutamyl-folate(DHF) [cytosol] → pentaglutamyl-folate(DHF) [lysosome] | several | - | - | - Closed in the default model.
MAR08131 | dihydrofolate [cytosol] ⇌ dihydrofolate [lysosome] | several | - | - | -
MAR08196 | beta-GalNAc-globoside [cytosol] → beta-GalNAc-globoside [lysosome] | several | - | - | - Closed in the default model.
MAR08200 | alpha-GalNAc-globoside [cytosol] ⇌ alpha-GalNAc-globoside [lysosome] | several | - | - | -
MAR08203 | globoside [cytosol] → globoside [lysosome] | several | - | - | - Closed in the default model.
MAR08208 | sulfatide galactocerebroside [cytosol] → sulfatide galactocerebroside [lysosome] | several | - | - | - Closed in the default model.
MAR08216 | digalactosylceramide [cytosol] ⇌ digalactosylceramide [lysosome] | several | - | - | -
MAR08370 | N-acetylgalactosamine [lysosome] → N-acetylgalactosamine [cytosol] | several | - | - | -
MAR08193 | N-acetylgalactosamine [cytosol] → N-acetylgalactosamine [Golgi apparatus] | several | - | - | - Closed in the default model.
MAR11322: N-Acetylgalactosamine Export | N-acetylgalactosamine [cytosol] → N-acetylgalactosamine [extracellular] | several | - | - | 25901891
MAR08588 | maltose [cytosol] → maltose [lysosome] | several | - | - | - Closed in the default model.
MAR08590 | maltotriose [cytosol] ⇌ maltotriose [lysosome] | several | - | - | -
MAR08753 | methanol [cytosol] → methanol [lysosome] | several | - | - | - Closed in the default model.
MAR08765 | galactose [lysosome] → galactose [cytosol] | several | - | - | -
MAR04858 | galactose [cytosol] → galactose [extracellular] | several | - | SLC2A3 or SLC2A1 or SLC2A8 or SLC2A2 or SLC2A10 | 11780753, 11882499, 12750891, 16669350, 1701966, 3399500 Closed in the default model.
MAR08876 | galactose [extracellular] + Na+ [extracellular] → galactose [cytosol] + Na+ [cytosol] | several | - | SLC5A9 | - Closed in the default model.
MAR11410: D-Galactose Transport via Proton Symport | galactose [extracellular] + 2 H+ [extracellular] ⇌ galactose [cytosol] + 2 H+ [cytosol] | several | 2.4.1.92 | SLC5A1 | 11024018, 11034615, 12748858, 2490366, 8063771
MAR08877 | galactose [extracellular] + 2 Na+ [extracellular] → galactose [cytosol] + 2 Na+ [cytosol] | several | - | SLC5A1 | -
MAR06894: Transport of D-Galactose from Extracellular Space to Cytosol of Mucosal Cells in Small Intestine | ATP [cytosol] + galactose [extracellular] + H2O [cytosol] + 2 Na+ [extracellular] → ADP [cytosol] + galactose [cytosol] + H+ [cytosol] + 2 Na+ [cytosol] + Pi [cytosol] | several | - | SLC5A1 | 20522896, 14642859
MAR08858 | UDP [cytosol] ⇌ UDP [lysosome] | several | - | - | -
MAR08875 | 6-deoxy-L-galactose [lysosome] → 6-deoxy-L-galactose [cytosol] | several | - | - | -
MAR08885 | glucose [lysosome] → glucose [cytosol] | several | - | - | -
MAR05029 | glucose [cytosol] → glucose [extracellular] | several | - | SLC2A3 or SLC2A9 or SLC2A1 or SLC2A11 or SLC2A8 or SLC5A2 or SLC2A5 or SLC2A12 or SLC2A6 or SLC2A2 or SLC2A14 or SLC2A4 or SLC2A7 or SLC2A10 | 11780753, 11780754, 11882499, 16314530, 16669350, 9770484 Closed in the default model.
MAR05450 | glucose [extracellular] + Na+ [extracellular] → glucose [cytosol] + Na+ [cytosol] | several | - | SLC5A9 or SLC5A2 or SLC5A12 or SLC5A10 or SLC5A11 | 12748858 Closed in the default model.
MAR07675 | glucose [cytosol] ⇌ glucose [Golgi apparatus] | several | - | SLC2A1 | -
MAR05027 | glucose [cytosol] ⇌ glucose [endoplasmic reticulum] | several | - | SLC2A1 | 11780753, 11780754, 11882499, 16314530, 16669350, 9770484
MAR01377: Glucose Transport via Membrane Vesicle | glucose [endoplasmic reticulum] → glucose [extracellular] | several | 3.2.1.31 | - | 11882499 Closed in the default model.
MAR08884 | glucose [extracellular] + 2 Na+ [extracellular] → glucose [cytosol] + 2 Na+ [cytosol] | several | - | SLC5A1 | -
MAR01378: Transport of D-Glucose  via Proton Symport | glucose [extracellular] + 2 H+ [extracellular] ⇌ glucose [cytosol] + 2 H+ [cytosol] | several | 3.2.1.50 | SLC5A1 | 11024018, 11034615, 12748858, 2490366, 8063771
MAR06895: Transport of D-Glucose from Extracellular Space to Cytosol of Mucosal Cells in Small Intestine | ATP [cytosol] + glucose [extracellular] + H2O [cytosol] + 2 Na+ [extracellular] → ADP [cytosol] + glucose [cytosol] + H+ [cytosol] + 2 Na+ [cytosol] + Pi [cytosol] | several | - | SLC5A1 | 20522896, 14642859
MAR08908 | H+ [cytosol] + L-iduronic acid [cytosol] ⇌ H+ [lysosome] + L-iduronic acid [lysosome] | several | - | SLC17A5 | -
MAR09672 | fatty acid pool [lysosome] → fatty acid pool [cytosol] | several | - | - | -
MAR08720 | fatty acid pool [cytosol] → fatty acid pool [extracellular] | several | - | - | -
MAR10039: fatty acid pool transport (Cytosol to Peroxisome) | fatty acid pool [cytosol] ⇌ fatty acid pool [peroxisome] | several | - | - | -
MAR00612 | CDP-diacylglycerol-LD-PI pool [lysosome] → CDP-diacylglycerol-LD-PI pool [endoplasmic reticulum] | several | - | - | -
MAR04961 | N-acetylglucosamine [lysosome] → N-acetylglucosamine [endoplasmic reticulum] | several | - | - | 3988731, 6706970, 7050120 Closed in the default model.
MAR05250 | PI pool [lysosome] → PI pool [endoplasmic reticulum] | several | - | - | -
MAR00467 | PI pool [cytosol] ⇌ PI pool [endoplasmic reticulum] | several | - | - | -
MAR05251 | PC-LD pool [lysosome] → PC-LD pool [endoplasmic reticulum] | several | - | - | -
MAR00461 | PC-LD pool [cytosol] ⇌ PC-LD pool [endoplasmic reticulum] | several | - | PCTP | -
MAR05252 | PE-LD pool [lysosome] → PE-LD pool [endoplasmic reticulum] | several | - | - | -
MAR07178: Transport of Lysophosphatidylethanolamine | 2 PE-LD pool [cytosol] ⇌ 2 PE-LD pool [endoplasmic reticulum] | several | - | FABP1 | 9555061, 18511927, 9054409, 9082452, 19019918
MAR05253 | PS-LD pool [lysosome] → PS-LD pool [endoplasmic reticulum] | several | - | - | -
MAR00466 | PS-LD pool [cytosol] ⇌ PS-LD pool [endoplasmic reticulum] | several | - | - | -
MAR05255 | 2-lysolecithin pool [lysosome] → 2-lysolecithin pool [endoplasmic reticulum] | several | - | - | -
MAR00462 | 2-lysolecithin pool [cytosol] ⇌ 2-lysolecithin pool [endoplasmic reticulum] | several | - | - | -
MAR09738 | (10Z)-heptadecenoic acid [lysosome] → (10Z)-heptadecenoic acid [cytosol] | several | - | - | -
MAR09739 | (11Z,14Z)-eicosadienoic acid [lysosome] → (11Z,14Z)-eicosadienoic acid [cytosol] | several | - | - | -
MAR09740 | (11Z,14Z,17Z)-eicosatrienoic acid [lysosome] → (11Z,14Z,17Z)-eicosatrienoic acid [cytosol] | several | - | - | -
MAR09741 | (13Z)-eicosenoic acid [lysosome] → (13Z)-eicosenoic acid [cytosol] | several | - | - | -
MAR09742 | (13Z)-octadecenoic acid [lysosome] → (13Z)-octadecenoic acid [cytosol] | several | - | - | -
MAR09743 | (13Z,16Z)-docosadienoic acid [lysosome] → (13Z,16Z)-docosadienoic acid [cytosol] | several | - | - | -
MAR09744 | (4Z,7Z,10Z,13Z,16Z)-DPA [lysosome] → (4Z,7Z,10Z,13Z,16Z)-DPA [cytosol] | several | - | - | -
MAR09745 | (6Z,9Z)-octadecadienoic acid [lysosome] → (6Z,9Z)-octadecadienoic acid [cytosol] | several | - | - | -
MAR09746 | (6Z,9Z,12Z,15Z,18Z)-TPA [lysosome] → (6Z,9Z,12Z,15Z,18Z)-TPA [cytosol] | several | - | - | -
MAR09747 | (6Z,9Z,12Z,15Z,18Z,21Z)-THA [lysosome] → (6Z,9Z,12Z,15Z,18Z,21Z)-THA [cytosol] | several | - | - | -
MAR09748 | (7Z)-octadecenoic acid [lysosome] → (7Z)-octadecenoic acid [cytosol] | several | - | - | -
MAR09749 | (7Z)-tetradecenoic acid [lysosome] → (7Z)-tetradecenoic acid [cytosol] | several | - | - | -
MAR09750 | (9E)-tetradecenoic acid [lysosome] → (9E)-tetradecenoic acid [cytosol] | several | - | - | -
MAR09751 | (9Z,12Z,15Z,18Z)-TTA [lysosome] → (9Z,12Z,15Z,18Z)-TTA [cytosol] | several | - | - | -
MAR09752 | (9Z,12Z,15Z,18Z,21Z)-TPA [lysosome] → (9Z,12Z,15Z,18Z,21Z)-TPA [cytosol] | several | - | - | -
MAR09753 | 10,13,16,19-docosatetraenoic acid [lysosome] → 10,13,16,19-docosatetraenoic acid [cytosol] | several | - | - | -
MAR09754 | 10,13,16-docosatriynoic acid [lysosome] → 10,13,16-docosatriynoic acid [cytosol] | several | - | - | -
MAR09755 | 12,15,18,21-tetracosatetraenoic acid [lysosome] → 12,15,18,21-tetracosatetraenoic acid [cytosol] | several | - | - | -
MAR09756 | 13,16,19-docosatrienoic acid [lysosome] → 13,16,19-docosatrienoic acid [cytosol] | several | - | - | -
MAR09757 | 7-palmitoleic acid [lysosome] → 7-palmitoleic acid [cytosol] | several | - | - | -
MAR09758 | 8,11-eicosadienoic acid [lysosome] → 8,11-eicosadienoic acid [cytosol] | several | - | - | -
MAR09759 | 9-eicosenoic acid [lysosome] → 9-eicosenoic acid [cytosol] | several | - | - | -
MAR09760 | 9-heptadecylenic acid [lysosome] → 9-heptadecylenic acid [cytosol] | several | - | - | -
MAR09761 | adrenic acid [lysosome] → adrenic acid [cytosol] | several | - | - | -
MAR09762 | arachidonate [lysosome] → arachidonate [cytosol] | several | - | - | -
MAR09763 | behenic acid [lysosome] → behenic acid [cytosol] | several | - | - | -
MAR09764 | cerotic acid [lysosome] → cerotic acid [cytosol] | several | - | - | -
MAR09765 | cis-cetoleic acid [lysosome] → cis-cetoleic acid [cytosol] | several | - | - | -
MAR09766 | cis-erucic acid [lysosome] → cis-erucic acid [cytosol] | several | - | - | -
MAR09767 | cis-gondoic acid [lysosome] → cis-gondoic acid [cytosol] | several | - | - | -
MAR09768 | cis-vaccenic acid [lysosome] → cis-vaccenic acid [cytosol] | several | - | - | -
MAR09769 | DHA [lysosome] → DHA [cytosol] | several | - | - | -
MAR09770 | dihomo-gamma-linolenate [lysosome] → dihomo-gamma-linolenate [cytosol] | several | - | - | -
MAR09771 | DPA [lysosome] → DPA [cytosol] | several | - | - | -
MAR09772 | eicosanoate [lysosome] → eicosanoate [cytosol] | several | - | - | -
MAR09773 | elaidate [lysosome] → elaidate [cytosol] | several | - | - | -
MAR09774 | EPA [lysosome] → EPA [cytosol] | several | - | - | -
MAR09775 | gamma-linolenate [lysosome] → gamma-linolenate [cytosol] | several | - | - | -
MAR09776 | henicosanoic acid [lysosome] → henicosanoic acid [cytosol] | several | - | - | -
MAR09777 | lauric acid [lysosome] → lauric acid [cytosol] | several | - | - | -
MAR09778 | lignocerate [lysosome] → lignocerate [cytosol] | several | - | - | -
MAR09779 | linoleate [lysosome] → linoleate [cytosol] | several | - | - | -
MAR09780 | linolenate [lysosome] → linolenate [cytosol] | several | - | - | -
MAR09781 | margaric acid [lysosome] → margaric acid [cytosol] | several | - | - | -
MAR09782 | mead acid [lysosome] → mead acid [cytosol] | several | - | - | -
MAR09783 | myristic acid [lysosome] → myristic acid [cytosol] | several | - | - | -
MAR09784 | nervonic acid [lysosome] → nervonic acid [cytosol] | several | - | - | -
MAR00339 | ATP [cytosol] + H2O [cytosol] + nervonic acid [cytosol] → ADP [cytosol] + H+ [cytosol] + nervonic acid [extracellular] + Pi [cytosol] | several | - | ABCA1 | - Closed in the default model.
MAR00336 | nervonic acid [extracellular] → nervonic acid [cytosol] | several | - | SLC27A6 or FABP3 or SLC27A1 or CD36 or SLC27A3 or FABP2 or FABP1 or FABP7 or FABP5 or SLC27A4 or FABP6 or FABP4 or FABP12 or FABP9 | - Closed in the default model.
MAR08947 | Na+ [extracellular] + nervonic acid [extracellular] → Na+ [cytosol] + nervonic acid [cytosol] | several | 6.2.1.- | SLC27A6 or SLC27A1 or SLC27A3 or SLC27A4 | -
MAR11581: Transport of 15-Tetracosenoate, Diffusion | ATP [cytosol] + H2O [cytosol] + nervonic acid [extracellular] → ADP [cytosol] + H+ [cytosol] + nervonic acid [cytosol] + Pi [cytosol] | several | - | SLC27A5 or SLC27A6 or SLC27A1 or SLC27A2 or SLC27A3 or SLC27A4 | 16868315, 17901542, 16357361, 17495600
MAR09785 | nonadecylic acid [lysosome] → nonadecylic acid [cytosol] | several | - | - | -
MAR00281 | ATP [cytosol] + H2O [cytosol] + nonadecylic acid [cytosol] → ADP [cytosol] + H+ [cytosol] + nonadecylic acid [extracellular] + Pi [cytosol] | several | - | ABCA1 | - Closed in the default model.
MAR00278 | nonadecylic acid [extracellular] → nonadecylic acid [cytosol] | several | - | SLC27A6 or FABP3 or SLC27A1 or CD36 or SLC27A3 or FABP2 or FABP1 or FABP7 or FABP5 or SLC27A4 or FABP6 or FABP4 or FABP12 or FABP9 | -
MAR09786 | oleate [lysosome] → oleate [cytosol] | several | - | - | -
MAR00265 | ATP [cytosol] + H2O [cytosol] + oleate [cytosol] → ADP [cytosol] + H+ [cytosol] + oleate [extracellular] + Pi [cytosol] | several | - | ABCA1 | 16858612
MAR00262 | oleate [extracellular] → oleate [cytosol] | several | - | SLC27A6 or FABP3 or SLC27A1 or CD36 or SLC27A3 or FABP2 or FABP1 or FABP7 or FABP5 or SLC27A4 or FABP6 or FABP4 or FABP12 or FABP9 | 12883891, 12856180, 11023036, 1554704, 18021224, 4553030, 793184, 8725559, 8781017, 12739169 Closed in the default model.
MAR08940 | Na+ [extracellular] + oleate [extracellular] → Na+ [cytosol] + oleate [cytosol] | several | 6.2.1.- | SLC27A6 or SLC27A1 or SLC27A3 or SLC27A4 | -
MAR07156: Uptake of Octadecenoate | ATP [cytosol] + CoA [cytosol] + oleate [extracellular] → AMP [cytosol] + oleoyl-CoA [cytosol] + PPi [cytosol] | several | - | SLC27A4 | 10518211, 20086080, 12856180, 26635907
MAR01562: Fatty Acid Intracellular Transport | oleoyl-CoA [cytosol] ⇌ oleoyl-CoA [peroxisome] | several | - | - | -
MAR02377: Postulated Transport Reaction | oleoyl-CoA [cytosol] → oleoyl-CoA [mitochondria] | several | 2.3.1.86 | - | - Closed in the default model.
MAR09787 | omega-3-arachidonic acid [lysosome] → omega-3-arachidonic acid [cytosol] | several | - | - | -
MAR00359 | ATP [cytosol] + H2O [cytosol] + omega-3-arachidonic acid [cytosol] → ADP [cytosol] + H+ [cytosol] + omega-3-arachidonic acid [extracellular] + Pi [cytosol] | several | - | ABCA1 | - Closed in the default model.
MAR00356 | omega-3-arachidonic acid [extracellular] → omega-3-arachidonic acid [cytosol] | several | - | SLC27A6 or FABP3 or SLC27A1 or CD36 or SLC27A3 or FABP2 or FABP1 or FABP7 or FABP5 or SLC27A4 or FABP6 or FABP4 or FABP12 or FABP9 | -
MAR09788 | palmitate [lysosome] → palmitate [cytosol] | several | - | - | -
MAR09789 | palmitolate [lysosome] → palmitolate [cytosol] | several | - | - | -
MAR09790 | pentadecylic acid [lysosome] → pentadecylic acid [cytosol] | several | - | - | -
MAR00215 | ATP [cytosol] + H2O [cytosol] + pentadecylic acid [cytosol] → ADP [cytosol] + H+ [cytosol] + pentadecylic acid [extracellular] + Pi [cytosol] | several | - | ABCA1 | - Closed in the default model.
MAR00212 | pentadecylic acid [extracellular] → pentadecylic acid [cytosol] | several | - | SLC27A6 or FABP3 or SLC27A1 or CD36 or SLC27A3 or FABP2 or FABP1 or FABP7 or FABP5 or SLC27A4 or FABP6 or FABP4 or FABP12 or FABP9 | -
MAR09791 | physeteric acid [lysosome] → physeteric acid [cytosol] | several | - | - | -
MAR00211 | ATP [cytosol] + H2O [cytosol] + physeteric acid [cytosol] → ADP [cytosol] + H+ [cytosol] + physeteric acid [extracellular] + Pi [cytosol] | several | - | ABCA1 | -
MAR00208 | physeteric acid [extracellular] → physeteric acid [cytosol] | several | - | SLC27A6 or FABP3 or SLC27A1 or CD36 or SLC27A3 or FABP2 or FABP1 or FABP7 or FABP5 or SLC27A4 or FABP6 or FABP4 or FABP12 or FABP9 | - Closed in the default model.
MAR09792 | stearate [lysosome] → stearate [cytosol] | several | - | - | -
MAR00253 | ATP [cytosol] + H2O [cytosol] + stearate [cytosol] → ADP [cytosol] + H+ [cytosol] + Pi [cytosol] + stearate [extracellular] | several | - | ABCA1 | 16858612
MAR00248 | stearate [extracellular] → stearate [cytosol] | several | - | SLC27A6 or FABP3 or SLC27A1 or CD36 or SLC27A3 or FABP2 or FABP1 or FABP7 or FABP5 or SLC27A4 or FABP6 or FABP4 or FABP12 or FABP9 | 12883891, 12856180, 11023036, 1554704, 18021224, 4553030, 793184, 8725559, 8781017, 12739169 Closed in the default model.
MAR08941 | Na+ [extracellular] + stearate [extracellular] → Na+ [cytosol] + stearate [cytosol] | several | 6.2.1.- | SLC27A6 or SLC27A1 or SLC27A3 or SLC27A4 | -
MAR08983: Uptake of Octadecanoate (N-C18:0) | ATP [cytosol] + CoA [cytosol] + stearate [extracellular] → AMP [cytosol] + PPi [cytosol] + stearoyl-CoA [cytosol] | several | - | - | 10518211, 20086080, 12856180, 26635907 Closed in the default model.
MAR01719: Fatty Acid Intracellular Transport | stearoyl-CoA [cytosol] → stearoyl-CoA [peroxisome] | several | 2.4.99.7 | - | - Closed in the default model.
MAR06812: Transport of Stearoyl Coenzyme A from Cytosol to Peroxisomes | ATP [cytosol] + H2O [cytosol] + stearoyl-CoA [cytosol] → ADP [cytosol] + H+ [cytosol] + Pi [cytosol] + stearoyl-CoA [peroxisome] | several | - | ABCD1 | - Closed in the default model.
MAR09793 | stearidonic acid [lysosome] → stearidonic acid [cytosol] | several | - | SLC27A5 | -
MAR00355 | ATP [cytosol] + H2O [cytosol] + stearidonic acid [cytosol] → ADP [cytosol] + H+ [cytosol] + Pi [cytosol] + stearidonic acid [extracellular] | several | - | ABCA1 | -
MAR00352 | stearidonic acid [extracellular] → stearidonic acid [cytosol] | several | - | SLC27A6 or FABP3 or SLC27A1 or CD36 or SLC27A3 or FABP2 or FABP1 or FABP7 or FABP5 or SLC27A4 or FABP6 or FABP4 or FABP12 or FABP9 | - Closed in the default model.
MAR09794 | tricosanoic acid [lysosome] → tricosanoic acid [cytosol] | several | - | - | -
MAR00329 | ATP [cytosol] + H2O [cytosol] + tricosanoic acid [cytosol] → ADP [cytosol] + H+ [cytosol] + Pi [cytosol] + tricosanoic acid [extracellular] | several | - | ABCA1 | -
MAR00326 | tricosanoic acid [extracellular] → tricosanoic acid [cytosol] | several | - | SLC27A6 or FABP3 or SLC27A1 or CD36 or SLC27A3 or FABP2 or FABP1 or FABP7 or FABP5 or SLC27A4 or FABP6 or FABP4 or FABP12 or FABP9 | - Closed in the default model.
MAR09795 | tridecylic acid [lysosome] → tridecylic acid [cytosol] | several | - | - | -
MAR00194 | ATP [cytosol] + H2O [cytosol] + tridecylic acid [cytosol] → ADP [cytosol] + H+ [cytosol] + Pi [cytosol] + tridecylic acid [extracellular] | several | - | ABCA1 | - Closed in the default model.
MAR00191 | tridecylic acid [extracellular] → tridecylic acid [cytosol] | several | - | SLC27A6 or FABP3 or SLC27A1 or CD36 or SLC27A3 or FABP2 or FABP1 or FABP7 or FABP5 or SLC27A4 or FABP6 or FABP4 or FABP12 or FABP9 | -
MAR09796 | ximenic acid [lysosome] → ximenic acid [cytosol] | several | - | - | -
MAR00347 | ATP [cytosol] + H2O [cytosol] + ximenic acid [cytosol] → ADP [cytosol] + H+ [cytosol] + Pi [cytosol] + ximenic acid [extracellular] | several | - | ABCA1 | - Closed in the default model.
MAR00344 | ximenic acid [extracellular] → ximenic acid [cytosol] | several | - | SLC27A6 or FABP3 or SLC27A1 or CD36 or SLC27A3 or FABP2 or FABP1 or FABP7 or FABP5 or SLC27A4 or FABP6 or FABP4 or FABP12 or FABP9 | -
MAR00731 | ceramide pool [cytosol] → ceramide pool [Golgi apparatus] | several | - | CERT1 | -
MAR00732 | CoA [cytosol] ⇌ CoA [Golgi apparatus] | several | - | - | -
MAR00918 | UDP-galactose [cytosol] + UMP [Golgi apparatus] ⇌ UDP-galactose [Golgi apparatus] + UMP [cytosol] | several | - | SLC35A3 or SLC35D2 or SLC35B4 or SLC35D2-HSD17B3 | -
MAR07715 | UMP [cytosol] ⇌ UMP [lysosome] | several | - | - | -
MAR07204 | UDP-glucuronate [cytosol] + UMP [Golgi apparatus] ⇌ UDP-glucuronate [Golgi apparatus] + UMP [cytosol] | several | - | - | -
MAR07433 | UDP-N-acetyl-D-galactosamine [cytosol] + UMP [Golgi apparatus] ⇌ UDP-N-acetyl-D-galactosamine [Golgi apparatus] + UMP [cytosol] | several | - | SLC35A2 | -
MAR07434 | UDP-N-acetylglucosamine [cytosol] + UMP [Golgi apparatus] ⇌ UDP-N-acetylglucosamine [Golgi apparatus] + UMP [cytosol] | several | - | SLC35D2 or SLC35D2-HSD17B3 | -
MAR04879 | UDP-glucose [cytosol] + UMP [endoplasmic reticulum] ⇌ UDP-glucose [endoplasmic reticulum] + UMP [cytosol] | several | - | - | 9759482
MAR04880 | UDP-glucuronate [cytosol] + UMP [endoplasmic reticulum] ⇌ UDP-glucuronate [endoplasmic reticulum] + UMP [cytosol] | several | - | SLC35D1 | 9759482
MAR08859 | UMP [cytosol] → UMP [endoplasmic reticulum] | several | - | - | - Closed in the default model.
MAR04881 | UDP-N-acetylglucosamine [cytosol] + UMP [endoplasmic reticulum] → UDP-N-acetylglucosamine [endoplasmic reticulum] + UMP [cytosol] | several | - | SLC35D2 or SLC35D2-HSD17B3 | 12759756, 17466261, 9759482
MAR06385 | UDP-galactose [cytosol] + UMP [endoplasmic reticulum] → UDP-galactose [endoplasmic reticulum] + UMP [cytosol] | several | - | SLC35A2 | 12759756
MAR04892 | H2O [cytosol] ⇌ H2O [Golgi apparatus] | several | - | - | -
MAR04955 | disialyl-T antigen [Golgi apparatus] → disialyl-T antigen [cytosol] | several | - | - | - Closed in the default model.
MAR07173 | disialyl-T antigen [cytosol] → disialyl-T antigen [extracellular] | several | - | - | - Closed in the default model.
MAR07201 | Xyl-L-Ser-[protein] [endoplasmic reticulum] → Xyl-L-Ser-[protein] [Golgi apparatus] | several | - | - | -
MAR07431 | [protein]-L-serine [cytosol] → [protein]-L-serine [Golgi apparatus] | several | - | - | - Closed in the default model.
MAR07437 | sialyl-Tn antigen [Golgi apparatus] → sialyl-Tn antigen [cytosol] | several | - | - | - Closed in the default model.
MAR07184 | sialyl-Tn antigen [cytosol] → sialyl-Tn antigen [extracellular] | several | - | - | - Closed in the default model.
MAR07693 | CMP [Golgi apparatus] + CMP-N-acetylneuraminate [cytosol] ⇌ CMP [cytosol] + CMP-N-acetylneuraminate [Golgi apparatus] | several | - | SLC35A1 | -
MAR07740 | PAPS [cytosol] ⇌ PAPS [Golgi apparatus] | several | - | SLC35B2 | -
MAR07743 | GDP [cytosol] + H+ [cytosol] ⇌ GDP [Golgi apparatus] + H+ [Golgi apparatus] | several | - | KPNA6 or XPO7 or XPO6 | -
MAR07793 | H+ [cytosol] → H+ [Golgi apparatus] | several | - | - | - Closed in the default model.
MAR08084 | cGMP [cytosol] → cGMP [Golgi apparatus] | several | - | - | - Closed in the default model.
MAR08086 | cAMP [cytosol] → cAMP [Golgi apparatus] | several | - | - | - Closed in the default model.
MAR08153 | gal-glcnac-gal-globoside [cytosol] → gal-glcnac-gal-globoside [Golgi apparatus] | several | - | - | - Closed in the default model.
MAR08157 | sialyl(1,3)-sialyl(2,6)-galactosylgloboside [cytosol] → sialyl(1,3)-sialyl(2,6)-galactosylgloboside [Golgi apparatus] | several | - | - | - Closed in the default model.
MAR08160 | sialyl(2,3)-sialyl(2,6)-galactosylgloboside [cytosol] → sialyl(2,3)-sialyl(2,6)-galactosylgloboside [Golgi apparatus] | several | - | - | - Closed in the default model.
MAR08163 | disialylgalactosylgloboside [cytosol] ⇌ disialylgalactosylgloboside [Golgi apparatus] | several | - | - | -
MAR08195 | beta-GalNAc-globoside [cytosol] → beta-GalNAc-globoside [Golgi apparatus] | several | - | - | - Closed in the default model.
MAR08199 | alpha-GalNAc-globoside [cytosol] ⇌ alpha-GalNAc-globoside [Golgi apparatus] | several | - | - | -
MAR08205 | D-galactosyl-N-acylsphingosine [cytosol] → D-galactosyl-N-acylsphingosine [Golgi apparatus] | several | - | - | - Closed in the default model.
MAR08207 | sulfatide galactocerebroside [cytosol] → sulfatide galactocerebroside [Golgi apparatus] | several | - | - | - Closed in the default model.
MAR08213 | digalactosylceramidesulfate [cytosol] → digalactosylceramidesulfate [Golgi apparatus] | several | - | - | - Closed in the default model.
MAR08215 | digalactosylceramide [cytosol] → digalactosylceramide [Golgi apparatus] | several | - | - | - Closed in the default model.
MAR08222 | fucosyl-galactosylgloboside [cytosol] → fucosyl-galactosylgloboside [Golgi apparatus] | several | - | - | - Closed in the default model.
MAR08230 | 9-O-acetylated-GD3 [cytosol] ⇌ 9-O-acetylated-GD3 [Golgi apparatus] | several | - | - | -
MAR08232 | 9-O-acetylated-GT3 [cytosol] ⇌ 9-O-acetylated-GT3 [Golgi apparatus] | several | - | - | -
MAR08241 | SM pool [cytosol] ⇌ SM pool [Golgi apparatus] | several | - | - | -
MAR12084: Vesicle Transport of Sphingomyelin from Golgi to Extracellular | SM pool [Golgi apparatus] → SM pool [extracellular] | several | - | - | - Closed in the default model.
MAR12085: Endocytosis of Sphingomyelin | ATP [lysosome] + H2O [lysosome] + SM pool [extracellular] → ADP [lysosome] + H+ [lysosome] + Pi [lysosome] + SM pool [lysosome] | several | - | - | - Closed in the default model.
MAR08252 | galgalgalthcrm heparan sulfate [cytosol] → galgalgalthcrm heparan sulfate [Golgi apparatus] | several | - | - | - Closed in the default model.
MAR08265 | fucacgalfucgalacglcgalgluside heparan sulfate [cytosol] ⇌ fucacgalfucgalacglcgalgluside heparan sulfate [Golgi apparatus] | several | - | - | -
MAR08269 | fucgalfucgalacglcgalgluside heparan sulfate [cytosol] ⇌ fucgalfucgalacglcgalgluside heparan sulfate [Golgi apparatus] | several | - | - | -
MAR08272 | glycolipid [cytosol] ⇌ glycolipid [Golgi apparatus] | several | - | - | -
MAR08282 | galfuc12gal14acglcgalgluside heparan sulfate [cytosol] ⇌ galfuc12gal14acglcgalgluside heparan sulfate [Golgi apparatus] | several | - | - | -
MAR08289 | type III A glycolipid [cytosol] ⇌ type III A glycolipid [Golgi apparatus] | several | - | - | -
MAR08296 | type IIIAb [cytosol] ⇌ type IIIAb [Golgi apparatus] | several | - | - | -
MAR08299 | galfucgalacglcgal14acglcgalgluside heparan sulfate [cytosol] → galfucgalacglcgal14acglcgalgluside heparan sulfate [Golgi apparatus] | several | - | - | - Closed in the default model.
MAR01340: Blood Group Intracellular Transport | galfucgalacglcgal14acglcgalgluside heparan sulfate [Golgi apparatus] ⇌ G00083 [cytosol] | several | 3.2.1.23 | - | -
MAR09646 | G00083 [cytosol] ⇌ G00083 [extracellular] | several | - | - | -
MAR08303 | galgalfucfucgalacglcgalacglcgal14acglcgalgluside heparan sulfate [cytosol] ⇌ galgalfucfucgalacglcgalacglcgal14acglcgalgluside heparan sulfate [Golgi apparatus] | several | - | - | -
MAR08310 | fucfucfucgalacglc13galacglcgal14acglcgalgluside heparan sulfate [cytosol] → fucfucfucgalacglc13galacglcgal14acglcgalgluside heparan sulfate [Golgi apparatus] | several | - | - | - Closed in the default model.
MAR08312 | fucfuc132galacglcgal14acglcgalgluside heparan sulfate [cytosol] → fucfuc132galacglcgal14acglcgalgluside heparan sulfate [Golgi apparatus] | several | - | - | - Closed in the default model.
MAR08314 | fucfucfucgalacglcgal14acglcgalgluside heparan sulfate [cytosol] → fucfucfucgalacglcgal14acglcgalgluside heparan sulfate [Golgi apparatus] | several | - | - | - Closed in the default model.
MAR08320 | IV3Neu5Ac,III4Fuc-Lc4Cer [cytosol] ⇌ IV3Neu5Ac,III4Fuc-Lc4Cer [Golgi apparatus] | several | - | - | -
MAR08323 | lacto-N-fucopentaosyl-III-ceramide [cytosol] → lacto-N-fucopentaosyl-III-ceramide [Golgi apparatus] | several | - | - | - Closed in the default model.
MAR08328 | 3,8-LD1 [cytosol] → 3,8-LD1 [Golgi apparatus] | several | - | - | - Closed in the default model.
MAR08335 | III3Fuc-nLc6Cer [cytosol] → III3Fuc-nLc6Cer [Golgi apparatus] | several | - | - | - Closed in the default model.
MAR08338 | VI3NeuAc-nLc6Cer [cytosol] → VI3NeuAc-nLc6Cer [Golgi apparatus] | several | - | - | - Closed in the default model.
MAR08793 | PAP [Golgi apparatus] → PAP [cytosol] | several | - | - | -
MAR08834 | Pi [Golgi apparatus] → Pi [cytosol] | several | - | - | -
MAR08874 | IV3NeuAc,III3Fuc-nLc4Cer [cytosol] → IV3NeuAc,III3Fuc-nLc4Cer [Golgi apparatus] | several | - | - | - Closed in the default model.
MAR08880 | GD1beta [cytosol] → GD1beta [Golgi apparatus] | several | - | - | - Closed in the default model.
MAR08882 | GD1c [cytosol] ⇌ GD1c [Golgi apparatus] | several | - | - | -
MAR08895 | GP1calpha [cytosol] ⇌ GP1calpha [Golgi apparatus] | several | - | - | -
MAR08897 | GP1c [cytosol] → GP1c [Golgi apparatus] | several | - | - | - Closed in the default model.
MAR08900 | GQ1balpha [cytosol] ⇌ GQ1balpha [Golgi apparatus] | several | - | - | -
MAR08902 | GQ1b [cytosol] → GQ1b [Golgi apparatus] | several | - | - | - Closed in the default model.
MAR08904 | GT1a [cytosol] → GT1a [Golgi apparatus] | several | - | - | - Closed in the default model.
MAR08920 | mannose [Golgi apparatus] → mannose [cytosol] | several | - | - | -
MAR09665 | AMP [Golgi apparatus] → AMP [cytosol] | several | - | - | - Closed in the default model.
MAR09666 | phosphatidate-LD-PC pool [Golgi apparatus] → phosphatidate-LD-PC pool [cytosol] | several | - | - | - Closed in the default model.
MAR10052: phosphatidate-LD-PC pool transport(Cytosol to Mitochondria) | phosphatidate-LD-PC pool [cytosol] → phosphatidate-LD-PC pool [mitochondria] | several | - | - | - Closed in the default model.
MAR09667 | n5m2masn [Golgi apparatus] → n5m2masn [cytosol] | several | - | - | - Closed in the default model.
MAR09648 | n5m2masn [cytosol] → n5m2masn [extracellular] | several | - | - | - Closed in the default model.
MAR09668 | glcnac-alpha-1,4-core 2 [Golgi apparatus] → glcnac-alpha-1,4-core 2 [cytosol] | several | - | - | - Closed in the default model.
MAR09655 | glcnac-alpha-1,4-core 2 [cytosol] → glcnac-alpha-1,4-core 2 [extracellular] | several | - | - | - Closed in the default model.
MAR09669 | core 5 [Golgi apparatus] → core 5 [cytosol] | several | - | - | - Closed in the default model.
MAR09660 | core 5 [cytosol] → core 5 [extracellular] | several | - | - | - Closed in the default model.
MAR09670 | core 7 [Golgi apparatus] → core 7 [cytosol] | several | - | - | - Closed in the default model.
MAR09661 | core 7 [cytosol] → core 7 [extracellular] | several | - | - | - Closed in the default model.
MAR09671 | core 8 [Golgi apparatus] → core 8 [cytosol] | several | - | - | - Closed in the default model.
MAR09662 | core 8 [cytosol] → core 8 [extracellular] | several | - | - | - Closed in the default model.
MAR07182 | G00032 [Golgi apparatus] → G00032 [extracellular] | several | - | - | -
MAR07330 | G00022 [Golgi apparatus] → G00022 [extracellular] | several | - | - | - Closed in the default model.
MAR07307 | (alpha-D-mannosyl)8-beta-D-mannosyl-diacetylchitobiosyl-L-asparagine (protein) [endoplasmic reticulum] → (alpha-D-mannosyl)8-beta-D-mannosyl-diacetylchitobiosyl-L-asparagine (protein) [Golgi apparatus] | several | - | - | -